aspartatedegradationII, glutamatedegradationII, TCAcyclevariationIV in an organism or community that the file does not name
Subsystem of PlantCoreMetabolism v2.0.0 (sshameer/Sorghum), a genome-scale metabolic model of an organism or community that the file does not name. It holds 4 reactions.

reaction | equation | compartment | EC | gene rule | PMID
ASPAMINOTRANS-RXN:Aspartate aminotransferase | 2-KETOGLUTARATE + L-ASPARTATE <=> L-Glutamate + OXALACETIC_ACID | mitochondrion | 2.6.1.1 | - | -
ASPAMINOTRANS-RXN:Aspartate aminotransferase | 2-KETOGLUTARATE + L-ASPARTATE <=> OXALACETIC_ACID + L-Glutamate | plastid | 2.6.1.1 | - | -
ASPAMINOTRANS-RXN:Aspartate aminotransferase | 2-KETOGLUTARATE + L-ASPARTATE <=> L-Glutamate + OXALACETIC_ACID | peroxisome | 2.6.1.1 | - | -
ASPAMINOTRANS-RXN:Aspartate aminotransferase | L-ASPARTATE + 2-KETOGLUTARATE <=> L-Glutamate + OXALACETIC_ACID | cytoplasm | 2.6.1.1 | - | -